Phenylpropanoid biosynthesis in Limosilactobacillus reuteri
Subsystem of Lactobacillus reuteri strain 117w (Tjmoutinho/Lactobacillus), a genome-scale metabolic model of Limosilactobacillus reuteri. It holds 4 reactions and 1 gene.
The model file names no subsystems; reactions are grouped by the subsystem or pathway that their identifiers have in BiGG, VMH, KEGG or MetaCyc, so a group may be only a fragment of its pathway.

- H2O + NAD + Sinapaldehyde <=> NADH + 2 H+ + Sinapate in the cytosol. sinapoyl aldehyde:NAD oxidoreductase (EC 1.2.1.68), encoded by 1598_._323_._peg_._84.
- H2O + NADP + Sinapaldehyde <=> NADPH + 2 H+ + Sinapate in the cytosol. sinapoyl aldehyde:NADP oxidoreductase (EC 1.2.1.68), encoded by 1598_._323_._peg_._84.
- H2O + NAD + Ferulaldehyde <=> NADH + 2 H+ + Ferulate in the cytosol. Coniferyl aldehyde:NAD oxidoreductase (EC 1.2.1.68), encoded by 1598_._323_._peg_._84.
- H2O + NADP + Ferulaldehyde <=> NADPH + 2 H+ + Ferulate in the cytosol. Coniferyl aldehyde:NADP oxidoreductase (EC 1.2.1.68), encoded by 1598_._323_._peg_._84.